24_shewanella_putrefaciens_gca_003315425 (hariszaf/metabolic_toy_model): Nicotinate and nicotinamide metabolism
Organism: an organism or community that the file does not name
14 reactions and 16 genes.
The model file names no subsystems; reactions are grouped by the subsystem or pathway that their identifiers have in BiGG, VMH, KEGG or MetaCyc, so a group may be only a fragment of its pathway.

1. Nicotinamide ribonucleotide phosphohydrolase, EC 3.1.3.5
   H2O + Nicotinamide ribonucleotide -> Phosphate + N-Ribosylnicotinamide  (cytosol)
   Genes: ENSB:nnOTZT1_o65qpXy or ENSB:1AtyhGyQZRcnA43 or ENSB:qd9G6V-WXRJPuWF

2. N-Ribosylnicotinamide:orthophosphate ribosyltransferase, EC 2.4.2.1
   Phosphate + N-Ribosylnicotinamide <-> H+ + Nicotinamide + Ribose 1-phosphate  (cytosol)
   Genes: ENSB:A89pDFdtlZrcEIH or ENSB:5V_QbwhXNNfgpMa

3. nicotinamide-D-ribonucleotide:diphosphate phospho-alpha-D-ribosyltransferase, EC 2.4.2.12
   PPi + Nicotinamide ribonucleotide <-> PRPP + Nicotinamide  (cytosol)
   Genes: ENSB:s58TfCln_F-nw5M

4. Nicotinate-nucleotide:pyrophosphate phosphoribosyltransferase (carboxylating), EC 2.4.2.19
   H+ + PRPP + Quinolinate -> CO2 + PPi + Nicotinate ribonucleotide  (cytosol)
   Genes: ENSB:ru52VUSunCpVsoG

5. Nicotinate D-ribonucleotide phosphohydrolase, EC 3.1.3.5
   H2O + Nicotinate ribonucleotide -> Phosphate + Nicotinate D-ribonucleoside  (cytosol)
   Genes: ENSB:nnOTZT1_o65qpXy or ENSB:1AtyhGyQZRcnA43 or ENSB:qd9G6V-WXRJPuWF or ENSB:qd9G6V-WXRJPuWF or ENSB:ivtBj0MUbErbXVc

6. Nicotinate D-ribonucleoside:orthophosphate ribosyltransferase, EC 2.4.2.1
   Phosphate + Nicotinate D-ribonucleoside <-> H+ + Niacin + Ribose 1-phosphate  (cytosol)
   Genes: ENSB:A89pDFdtlZrcEIH or ENSB:5V_QbwhXNNfgpMa

7. Nicotinamide-D-ribonucleotide amidohydrolase, EC 3.5.1.42
   H2O + Nicotinamide ribonucleotide <-> NH3 + Nicotinate ribonucleotide  (cytosol)
   Genes: ENSB:VBuhWAh4df99HWk

8. ATP:nicotinamide-nucleotide adenylyltransferase, EC 2.7.7.1, 2.7.7.18
   ATP + Nicotinate ribonucleotide <-> PPi + Deamido-NAD  (cytosol)
   Genes: ENSB:8cIpcN7Idtq4pCg

9. deamido-NAD+:ammonia ligase (AMP-forming), EC 6.3.1.5, 6.3.5.1
   ATP + NH3 + Deamido-NAD -> NAD + PPi + AMP + 2 H+  (cytosol)
   Genes: ENSB:g5_Vz47M094L-lY

10. ATP:nicotinamide-nucleotide adenylyltransferase, EC 2.7.7.1, 2.7.7.18
   ATP + Nicotinamide ribonucleotide -> NAD + PPi  (cytosol)
   Genes: ENSB:8cIpcN7Idtq4pCg

11. NADPH:NAD+ oxidoreductase (B-specific), EC 1.6.1.1, 1.6.1.2, 1.6.1.3
   NAD + NADPH <-> NADH + NADP  (cytosol)
   Genes: ENSB:Af13jsnxgJjeAAr or ENSB:F3kO3vuOH9nmu6r or ENSB:F3kO3vuOH9nmu6r

12. ATP:NAD+ 2'-phosphotransferase, EC 2.7.1.23
   ATP + NAD -> NADP + ADP + H+  (cytosol)
   Genes: ENSB:DL5sBpySvViSmzL

13. L-aspartate:oxygen oxidoreductase, EC 1.4.3.16
   O2 + L-Aspartate -> H2O2 + H+ + Iminoaspartate  (cytosol)
   Genes: ENSB:e-WSz5ucrknRniv

14. glycerone phosphate:iminosuccinate alkyltransferase (cyclizing), EC 2.5.1.72
   Glycerone-phosphate + Iminoaspartate -> 2 H2O + Phosphate + Quinolinate  (cytosol)
   Genes: ENSB:8RktJmLSTCVzm2h

Genes: ENSB:8RktJmLSTCVzm2h, ENSB:nnOTZT1_o65qpXy, ENSB:1AtyhGyQZRcnA43, ENSB:qd9G6V-WXRJPuWF, ENSB:ivtBj0MUbErbXVc, ENSB:VBuhWAh4df99HWk, ENSB:ru52VUSunCpVsoG, ENSB:s58TfCln_F-nw5M, ENSB:8cIpcN7Idtq4pCg, ENSB:A89pDFdtlZrcEIH, ENSB:5V_QbwhXNNfgpMa, ENSB:Af13jsnxgJjeAAr, ENSB:F3kO3vuOH9nmu6r, ENSB:DL5sBpySvViSmzL, ENSB:e-WSz5ucrknRniv, ENSB:g5_Vz47M094L-lY